Pathway: Terpenoid backbone biosynthesis - Brucella suis ATCC 23445
KEGG pathway bmt00900
Organism: Brucella suis ATCC 23445 (Prokaryotes > Bacteria > Alphaproteobacteria > Brucella)
Genes are placed on KEGG's reference pathway by orthology. The organism may not use every step.
Class: Metabolism > Metabolism of terpenoids and polyketides

[C5 isoprenoid biosynthesis, non-mevalonate pathway (module M00096, partly present)]
1) D-Glyceraldehyde 3-phosphate + Pyruvate <=> 1-Deoxy-D-xylulose 5-phosphate. Pyruvate + D-Glyceraldehyde 3-phosphate <=> 1-Deoxy-D-xylulose 5-phosphate + CO2 (R05636, EC 2.2.1.7). Catalysed by 1-deoxy-D-xylulose-5-phosphate synthase: dxs (BSUIS_A0462).
2) 1-Deoxy-D-xylulose 5-phosphate => 2-C-Methyl-D-erythritol 4-phosphate. Reaction R05688. No gene is listed for this step.
3) 2-C-Methyl-D-erythritol 4-phosphate => 4-(Cytidine 5'-diphospho)-2-C-methyl-D-erythritol. 2-C-Methyl-D-erythritol 4-phosphate + CTP <=> 4-(Cytidine 5'-diphospho)-2-C-methyl-D-erythritol + Diphosphate (R05633, EC 2.7.7.60). Catalysed by 2-C-methyl-D-erythritol 4-phosphate cytidylyltransferase / 2-C-methyl-D-erythritol 2,4-cyclodiphosphate synthase: ispF (BSUIS_A1169).
4) 4-(Cytidine 5'-diphospho)-2-C-methyl-D-erythritol => 2-Phospho-4-(cytidine 5'-diphospho)-2-C-methyl-D-erythritol. 4-(Cytidine 5'-diphospho)-2-C-methyl-D-erythritol + ATP <=> 2-Phospho-4-(cytidine 5'-diphospho)-2-C-methyl-D-erythritol + ADP (R05634, EC 2.7.1.148). Catalysed by 4-diphosphocytidyl-2-C-methyl-D-erythritol kinase: ispE (BSUIS_A0420).
5) 2-Phospho-4-(cytidine 5'-diphospho)-2-C-methyl-D-erythritol => 2-C-Methyl-D-erythritol 2,4-cyclodiphosphate. 2-Phospho-4-(cytidine 5'-diphospho)-2-C-methyl-D-erythritol <=> 2-C-Methyl-D-erythritol 2,4-cyclodiphosphate + CMP (R05637, EC 4.6.1.12). Catalysed by 2-C-methyl-D-erythritol 4-phosphate cytidylyltransferase / 2-C-methyl-D-erythritol 2,4-cyclodiphosphate synthase: ispF.
6) 2-C-Methyl-D-erythritol 2,4-cyclodiphosphate => 1-Hydroxy-2-methyl-2-butenyl 4-diphosphate. 2-C-Methyl-D-erythritol 2,4-cyclodiphosphate + 2 Reduced ferredoxin <=> 1-Hydroxy-2-methyl-2-butenyl 4-diphosphate + H2O + 2 Oxidized ferredoxin (R08689, EC 1.17.7.1). Catalysed by (E)-4-hydroxy-3-methylbut-2-enyl-diphosphate synthase: ispG (BSUIS_B1254). Alternatively: 1-Hydroxy-2-methyl-2-butenyl 4-diphosphate + H2O + Oxidized flavodoxin <=> 2-C-Methyl-D-erythritol 2,4-cyclodiphosphate + Reduced flavodoxin (R10859, EC 1.17.7.3). Catalysed by (E)-4-hydroxy-3-methylbut-2-enyl-diphosphate synthase: ispG.
7) 1-Hydroxy-2-methyl-2-butenyl 4-diphosphate => Isopentenyl diphosphate. 1-Hydroxy-2-methyl-2-butenyl 4-diphosphate + 2 Reduced ferredoxin + 2 H+ <=> Isopentenyl diphosphate + 2 Oxidized ferredoxin + H2O (R05884, EC 1.17.7.4). Catalysed by 4-hydroxy-3-methylbut-2-en-1-yl diphosphate reductase: ispH (BSUIS_A0502).
8) Isopentenyl diphosphate <=> Dimethylallyl diphosphate. Reaction R01123. No gene is listed for this step.

[C10-C20 isoprenoid biosynthesis, bacteria (module M00364, partly present)]
1) Dimethylallyl diphosphate + Isopentenyl diphosphate => Geranyl diphosphate. Dimethylallyl diphosphate + Isopentenyl diphosphate <=> Diphosphate + Geranyl diphosphate (R01658, EC 2.5.1.1). Catalysed by farnesyl diphosphate synthase: BSUIS_B1253.
2) Geranyl diphosphate + Isopentenyl diphosphate => trans,trans-Farnesyl diphosphate. Geranyl diphosphate + Isopentenyl diphosphate <=> Diphosphate + trans,trans-Farnesyl diphosphate (R02003, EC 2.5.1.10). Catalysed by farnesyl diphosphate synthase: BSUIS_B1253.
3) trans,trans-Farnesyl diphosphate + Isopentenyl diphosphate => Geranylgeranyl diphosphate. Reaction R02061. No gene is listed for this step.

[Further reactions]
Acetyl-CoA <=> Acetoacetyl-CoA. 2 Acetyl-CoA <=> CoA + Acetoacetyl-CoA (R00238, EC 2.3.1.9). Catalysed by acetyl-CoA C-acetyltransferase: BSUIS_B0786, BSUIS_B0449, BSUIS_B1248.
trans-Anhydromevalonate 5-phosphate => Isopentenyl phosphate. trans-Anhydromevalonate 5-phosphate <=> Isopentenyl phosphate + CO2 (R12895, EC 4.1.1.126). Catalysed by flavin prenyltransferase: BSUIS_B0299.
1-Hydroxy-2-methyl-2-butenyl 4-diphosphate => Dimethylallyl diphosphate. Dimethylallyl diphosphate + 2 Oxidized ferredoxin + H2O <=> 1-Hydroxy-2-methyl-2-butenyl 4-diphosphate + 2 Reduced ferredoxin + 2 H+ (R08210, EC 1.17.7.4). Catalysed by 4-hydroxy-3-methylbut-2-en-1-yl diphosphate reductase: ispH.
trans,trans-Farnesyl diphosphate => di-trans,poly-cis-Undecaprenyl diphosphate. trans,trans-Farnesyl diphosphate + 8 Isopentenyl diphosphate <=> di-trans,poly-cis-Undecaprenyl diphosphate + 8 Diphosphate (R06447, EC 2.5.1.31). Catalysed by undecaprenyl diphosphate synthase: uppS (BSUIS_A1205).
trans,trans-Farnesyl diphosphate => all-trans-Octaprenyl diphosphate. trans,trans-Farnesyl diphosphate + 5 Isopentenyl diphosphate <=> all-trans-Octaprenyl diphosphate + 5 Diphosphate (R09248, EC 2.5.1.90). Catalysed by octaprenyl-diphosphate synthase: BSUIS_A0427.
